Path2Models BMID000000140801: Lipopolysaccharide biosynthesis
Organism: Nitratiruptor sp. (strain SB155-2)
19 reactions and 26 genes.
The model assigns no subsystems; reactions are grouped by the KEGG pathway of their KEGG reaction, so a group may be only a fragment of its pathway. Arrows are two-way because the pipeline did not curate directions.

- sedoheptulose 7-phosphate(2-) <=> D-glycero-beta-D-manno-heptose 7-phosphate in the intracellular. D-glycero-beta-D-manno-heptose-7-phosphate aldose-ketose-isomerase (EC 5.3.1.28), encoded by NIS_1447. KEGG R05645.
- H(+) + D-glycero-beta-D-manno-heptose 1,7-bisphosphate + ADP <=> D-glycero-beta-D-manno-heptose 7-phosphate + ATP in the intracellular. ATP:D-glycero-beta-D-manno-heptose 7-phosphate 1-phosphotransferase (EC 2.7.1.167), encoded by NIS_1448. KEGG R05646.
- D-glycero-beta-D-manno-heptose 1,7-bisphosphate + H2O <=> D-glycero-beta-D-manno-heptose 1-phosphate + phosphate in the intracellular. D-glycero-beta-D-manno-heptose 1,7-bisphosphate 7-phosphohydrolase (EC 3.1.3.82), encoded by NIS_1450 or MetaCyc_GHA5_1495_MONOMER. KEGG R05647.
- H(+) + D-glycero-beta-D-manno-heptose 1-phosphate + ATP <=> diphosphate(3-) + ADP-D-glycero-D-manno-heptose(2-) in the intracellular. ATP:D-glycero-beta-D-manno-heptose 1-phosphate adenylyltransferase (EC 2.7.7.70), encoded by NIS_1448 or MetaCyc_GHA5_1493_MONOMER. KEGG R05644.
- ADP-D-glycero-D-manno-heptose(2-) <=> ADP-L-glycero-beta-D-manno-heptose in the intracellular. ADP-D-glycero-D-manno-heptose 6-epimerase (EC 5.1.3.20), encoded by NIS_1449 or MetaCyc_GHA5_1494_MONOMER. KEGG R05176.
- H(+) + diphosphate(3-) + CMP-3-deoxy-D-manno-octulosonate <=> CTP(3-) + 3-deoxy-D-manno-octulosonate in the intracellular. CTP:3-deoxy-D-manno-octulosonate cytidylyltransferase (EC 2.7.7.38), encoded by NIS_0993 or MetaCyc_GHA5_1032_MONOMER. KEGG R03351.
- phosphate + 3-deoxy-D-manno-octulosonate <=> 8-phosphonato-3-deoxy-D-manno-oct-2-ulosonate(3-) + H2O in the intracellular. 3-Deoxy-D-manno-octulosonate-8-phosphate 8-phosphohydrolase (EC 3.1.3.45), encoded by NIS_0778 or MetaCyc_GHA5_815_MONOMER. KEGG R03350.
- D-arabinose 5-phosphate + H2O + phosphoenolpyruvate <=> 8-phosphonato-3-deoxy-D-manno-oct-2-ulosonate(3-) + phosphate in the intracellular. phosphoenolpyruvate:D-arabinose-5-phosphate C-(1-carboxyvinyl)transferase (phosphate-hydrolysing, 2-carboxy-2-oxoethyl-forming) (EC 2.5.1.55, 4.1.2.16), encoded by NIS_1364 or MetaCyc_GHA5_1409_MONOMER. KEGG R03254.
- (KDO)2-(lauroyl)-lipid IVA + holo-[acyl-carrier protein] <=> a dodecanoyl-[acp] + (KDO)2-lipid IVA in the intracellular. R05146 (EC 2.3.1.-), encoded by NIS_1445. KEGG R05146.
- H(+) + CMP + (KDO)2-lipid IVA <=> (KDO)-lipid IVA + CMP-3-deoxy-D-manno-octulosonate in the intracellular. CMP-3-deoxy-D-manno-oct-2-ulosonate:(KDO)-lipid IVA 3-deoxy-D-manno-oct-2-ulosonate transferase (EC 2.4.99.13), encoded by NIS_1508 or MetaCyc_GHA5_1553_MONOMER. KEGG R05074, R06285.
- H(+) + (KDO)-lipid IVA + CMP <=> lipid IVA(4-) + CMP-3-deoxy-D-manno-octulosonate in the intracellular. CMP-3-deoxy-D-manno-oct-2-ulosonate:lipid IVA 3-deoxy-D-manno-oct-2-ulosonate transferase (EC 2.4.99.12), encoded by NIS_1508 or MetaCyc_GHA5_1553_MONOMER. KEGG R04658.
- H(+) + lipid IVA(4-) + ADP <=> lipid A disaccharide + ATP in the intracellular. ATP:2,3,2',3'-tetrakis(3-hydroxytetradecanoyl)-D-glucosaminyl-beta-D-1,6-glucosaminyl-alpha-phosphate 4-O'-phosphotransferase (EC 2.7.1.130), encoded by NIS_1043 or MetaCyc_GHA5_1082_MONOMER. KEGG R04657.
- H(+) + lipid A disaccharide + UDP <=> UDP-2,3-bis(3-hydroxytetradecanoyl)-D-glucosamine(2-) + lipid X(2-) in the intracellular. UDP-2,3-bis(3-hydroxytetradecanoyl)glucosamine:2,3-bis-(3-hydroxytetradecanoyl)-alpha-D-glucosaminyl-1-phosphate 2,3-bis(3-hydroxytetradecanoyl)-glucosaminyltransferase (EC 2.4.1.182), encoded by NIS_1314 or MetaCyc_GHA5_1358_MONOMER. KEGG R04606.
- 2 H(+) + lipid X(2-) + UMP(2-) <=> UDP-2,3-bis(3-hydroxytetradecanoyl)-D-glucosamine(2-) + H2O in the intracellular. UDP-2,3-bis[(3R)-3-hydroxymyristoyl]-alpha-D-glucosamine 2,3-bis[(3R)-3-hydroxymyristoyl]-beta-D-glucosaminyl 1-phosphate phosphohydrolase (EC 3.6.1.54), encoded by NIS_1311 or MetaCyc_GHA5_1355_MONOMER. KEGG R04549.
- UDP-2,3-bis(3-hydroxytetradecanoyl)-D-glucosamine(2-) + holo-[acyl-carrier protein] <=> (3R)-3-Hydroxytetradecanoyl-[acyl-carrier protein] + UDP-3-O-[(3R)-3-hydroxytetradecanoyl]-D-glucosamine(1-) in the intracellular. (3R)-3-hydroxymyristoyl-[acyl-carrier protein]:UDP-3-O-[(3R)-3-hydroxymyristoyl]-alpha-D-glucosamine N-acetyltransferase (EC 2.3.1.191), encoded by NIS_0812. KEGG R04550.
- UDP-3-O-[(3R)-3-hydroxytetradecanoyl]-N-acetyl-alpha-D-glucosamine + holo-[acyl-carrier protein] <=> (3R)-3-Hydroxytetradecanoyl-[acyl-carrier protein] + UDP-N-acetyl-alpha-D-glucosamine(2-) in the intracellular. (R)-3-Hydroxytetradecanoly-[acyl-carrier-protein]:UDP-N-acetyl-glucosamine 3-O-(3-hydroxytetradecanoyl)transferase (EC 2.3.1.129), encoded by NIS_0541. KEGG R04567.
- H2O + UDP-3-O-[(3R)-3-hydroxytetradecanoyl]-N-acetyl-alpha-D-glucosamine <=> UDP-3-O-[(3R)-3-hydroxytetradecanoyl]-D-glucosamine(1-) + acetate in the intracellular. UDP-3-O-[(3R)-3-hydroxymyristoyl]-N-acetylglucosamine amidohydrolase (EC 3.5.1.108), encoded by NIS_0418 or MetaCyc_GHA5_443_MONOMER. KEGG R04587.
- H2O + D-glycero-alpha-D-manno-heptose 1,7-bisphosphate <=> D-glycero-alpha-D-manno-heptose 1-phosphate + phosphate in the intracellular. D-glycero-alpha-D-manno-heptose 1,7-bisphosphate 7-phosphohydrolase (EC 3.1.3.83), encoded by NIS_1450. KEGG R09771.
- sedoheptulose 7-phosphate(2-) <=> D-glycero-alpha-D-manno-heptose 7-phosphate in the intracellular. D-glycero-alpha-D-manno-heptose 7-phosphate aldose-ketose-isomerase (EC 5.3.1.28), encoded by NIS_1447. KEGG R09769.

Genes: NIS_0993, MetaCyc_GHA5_1032_MONOMER, NIS_0778, MetaCyc_GHA5_815_MONOMER, NIS_1043, MetaCyc_GHA5_1082_MONOMER, NIS_1314, MetaCyc_GHA5_1358_MONOMER, NIS_1447, NIS_1450, MetaCyc_GHA5_1495_MONOMER, NIS_1448, MetaCyc_GHA5_1493_MONOMER, NIS_1445, NIS_1508, MetaCyc_GHA5_1553_MONOMER, NIS_1449, MetaCyc_GHA5_1494_MONOMER, NIS_1311, MetaCyc_GHA5_1355_MONOMER, NIS_1364, MetaCyc_GHA5_1409_MONOMER, NIS_0812, NIS_0418, MetaCyc_GHA5_443_MONOMER, NIS_0541